De Novo Triacylglycerol Biosynthesis TG(18:2(9Z,12Z)/18:2(9Z,12Z)/20:0) (SMP0086242, PW087261)

Organism: Caenorhabditis elegans
Category: Metabolic

Summary:
A triglyceride (TG, triacylglycerol, TAG, or triacylglyceride) is an ester derived from glycerol and three fatty acids. Triglycerides are the main constituents of body fat in humans and other animals, as well as vegetable fat (Wikipedia). De novo biosynthesis of triglycerides is also known as the phosphatidic acid pathway. All membrane-localized enzymes are coloured dark green in the image. First, dihydroxyacetone phosphate (or glycerone phosphate) from glycolysis is used by the cytoplasmic enzyme glycerol-3-phosphate dehydrogenase [NAD(+)] to synthesize sn-glycerol 3-phosphate. Second, the mitochondrial outer membrane enzyme glycerol-3-phosphate acyltransferase esterifies an acyl-group to the sn-1 position of sn-glycerol 3-phosphate to form 1-acyl-sn-glycerol 3-phosphate (lysophosphatidic acid or LPA). The next three steps are localized to the endoplasmic reticulum membrane. The enzyme 1-acyl-sn-glycerol-3-phosphate acyltransferase converts LPA into phosphatidic acid (1,2-diacyl-sn-glycerol 3-phosphate) by esterifying an acyl-group to the sn-2 position of the glycerol backbone. Next, phosphatidate phosphatase catalyzes the conversion of phosphatidic acid into diacylglycerol. Last, the enzyme diacylglycerol O-acyltransferase synthesizes triacylglycerol from diacylglycerol and a fatty acyl-CoA.

Proteins:
Probable glycerol-3-phosphate dehydrogenase 2 (gpdh-2, P34517); O-acyltransferase (mboa-2, Q9NCE1); LiPIN (Mammalian lipodystrophy associated) homolog (lpin-1, Q9XXT5); Putative 1-acyl-sn-glycerol-3-phosphate acyltransferase acl-1 (acl-1, Q93841); Probable glycerol-3-phosphate acyltransferase, mitochondrial (acl-6, Q22949)

Metabolites:
Coenzyme A; DG(18:2(9Z,12Z)/18:2(9Z,12Z)/0:0); Dihydroxyacetone phosphate; Eicosanoyl-CoA; Glycerol 3-phosphate; Hydrogen Ion; LPA(18:2(9Z,12Z)/0:0); Linoleoyl-CoA; NAD; NADH; PA(18:2(9Z,12Z)/18:2(9Z,12Z)); Phosphate; TG(18:2(9Z,12Z)/18:2(9Z,12Z)/20:0)[iso3]; Water

Reactions:
1. NADH + Dihydroxyacetone phosphate + Hydrogen Ion => NAD + Glycerol 3-phosphate; catalyst: Glycerol-3-phosphate dehydrogenase [NAD(+)], cytoplasmic (gpdh-2)
2. Linoleoyl-CoA + Glycerol 3-phosphate => Coenzyme A + LPA(18:2(9Z,12Z)/0:0); catalyst: Probable glycerol-3-phosphate acyltransferase, mitochondrial (acl-6)
3. Transport: LPA(18:2(9Z,12Z)/0:0) [Mitochondrial Outer Membrane] => LPA(18:2(9Z,12Z)/0:0) [Endoplasmic Reticulum Membrane]
4. Linoleoyl-CoA + LPA(18:2(9Z,12Z)/0:0) => Coenzyme A + PA(18:2(9Z,12Z)/18:2(9Z,12Z)); catalyst: Putative 1-acyl-sn-glycerol-3-phosphate acyltransferase acl-1 (acl-1)
5. Water + PA(18:2(9Z,12Z)/18:2(9Z,12Z)) => DG(18:2(9Z,12Z)/18:2(9Z,12Z)/0:0) + Phosphate; catalyst: LiPIN (Mammalian lipodystrophy associated) homolog (lpin-1)
6. Eicosanoyl-CoA + DG(18:2(9Z,12Z)/18:2(9Z,12Z)/0:0) => Coenzyme A + TG(18:2(9Z,12Z)/18:2(9Z,12Z)/20:0)[iso3]; catalyst: O-acyltransferase (mboa-2)

Linked pathways:
Glycolysis via Dihydroxyacetone phosphate